One subsystem of iSBO_1134 (pascalaldo/bigg_models_data), a genome-scale metabolic model of an organism or community that the file does not name: 246 reactions and 23 genes (part 1 of 2).

1. acyl-(acyl carrier protein):phosphate acyltransferase (C12:0)
   Phosphate + H+ + Dodecanoyl-ACP (n-C12:0ACP) => Dodecanoly-phosphate (n-C12:0) + acyl carrier protein  (cytosol)
   Genes: SBO_1969 and SBO_1973

2. acyl-phosphate:glycerol-3-phosphate acyltransferase (C12:0)
   Dodecanoly-phosphate (n-C12:0) + Glycerol 3-phosphate => Phosphate + H+ + 1-dodecanoyl-sn-glycerol 3-phosphate  (cytosol)
   Genes: SBO_2915

3. 1-tetradecanoyl-sn-glycerol 3-phosphate O-acyltransferase (n-C12:0), EC 2.3.1.51
   1-dodecanoyl-sn-glycerol 3-phosphate + Dodecanoyl-ACP (n-C12:0ACP) => 1,2-didodecanoyl-sn-glycerol 3-phosphate + acyl carrier protein  (cytosol)
   Genes: SBO_2880

4. CDP-diacylglycerol synthetase (n-C12:0), EC 2.7.7.41
   1,2-didodecanoyl-sn-glycerol 3-phosphate + H+ + CTP => CDP-1,2-didodecanoylglycerol + Diphosphate  (cytosol)
   Genes: SBO_0163

5. CDP-Diacylglycerol pyrophostatase (n-C12:0), EC 3.6.1.26
   H2O + CDP-1,2-didodecanoylglycerol => 1,2-didodecanoyl-sn-glycerol 3-phosphate + 2 H+ + CMP  (cytosol)
   Genes: SBO_3935

6. Phosphatidate phosphatase (n-C12:0)
   H2O + 1,2-didodecanoyl-sn-glycerol 3-phosphate => Phosphate + 1,2-Diacyl-sn-glycerol (didodecanoyl, n-C12:0)  (cytosol)
   Genes: SBO_1786

7. diacylglycerol kinase (n-C12:0)
   ATP + 1,2-Diacyl-sn-glycerol (didodecanoyl, n-C12:0) => 1,2-didodecanoyl-sn-glycerol 3-phosphate + H+ + ADP  (cytosol)
   Genes: SBO_4075

8. Phosphatidylglycerol synthase (n-C12:0), EC 2.7.8.5
   CDP-1,2-didodecanoylglycerol + Glycerol 3-phosphate => H+ + CMP + Phosphatidylglycerophosphate (didodecanoyl, n-C12:0)  (cytosol)
   Genes: SBO_1094

9. phosphatidylglycerol phosphate phosphatase (n-C14:0), EC 3.1.3.27
   H2O + Phosphatidylglycerophosphate (didodecanoyl, n-C12:0) => Phosphate + Phosphatidylglycerol (didodecanoyl, n-C12:0)  (cytosol)
   Genes: SBO_1786 or SBO_0312

10. Lysophospholipase L2 (acyltransferase, 2-acyl-glycerophosphoethanolamine, n-C12:0)
   Phosphatidylglycerol (didodecanoyl, n-C12:0) + 2-Acyl-sn-glycero-3-phosphoethanolamine (n-C12:0) => acyl phosphatidylglycerol (n-C12:0) + sn-Glycero-3-phosphoethanolamine  (cytosol)
   Genes: SBO_3837

11. Glycerophosphodiester phosphodiesterase (Glycerophosphoethanolamine), EC 3.1.4.2, 3.1.4.46
   H2O + sn-Glycero-3-phosphoethanolamine => H+ + Ethanolamine + Glycerol 3-phosphate  (cytosol)
   Genes: SBO_3445

12. acyl-phosphate:glycerol-3-phosphate acyltransferase (C14:0)
   Tetradecanoyl-phosphate (n-C14:0) + Glycerol 3-phosphate => Phosphate + H+ + 1-tetradecanoyl-sn-glycerol 3-phosphate  (cytosol)
   Genes: SBO_2915

13. 1-tetradecanoyl-sn-glycerol 3-phosphate O-acyltransferase (n-C14:0), EC 2.3.1.51
   1-tetradecanoyl-sn-glycerol 3-phosphate + Myristoyl-ACP (n-C14:0ACP) => 1,2-ditetradecanoyl-sn-glycerol 3-phosphate + acyl carrier protein  (cytosol)
   Genes: SBO_2880

14. CDP-diacylglycerol synthetase (n-C14:0), EC 2.7.7.41
   1,2-ditetradecanoyl-sn-glycerol 3-phosphate + H+ + CTP => CDP-1,2-ditetradecanoylglycerol + Diphosphate  (cytosol)
   Genes: SBO_0163

15. CDP-Diacylglycerol pyrophostatase (n-C14:0), EC 3.6.1.26
   H2O + CDP-1,2-ditetradecanoylglycerol => 2 H+ + 1,2-ditetradecanoyl-sn-glycerol 3-phosphate + CMP  (cytosol)
   Genes: SBO_3935

16. Phosphatidate phosphatase (n-C14:0)
   1,2-ditetradecanoyl-sn-glycerol 3-phosphate + H2O => 1,2-Diacyl-sn-glycerol (ditetradecanoyl, n-C14:0) + Phosphate  (cytosol)
   Genes: SBO_1786

17. diacylglycerol kinase (n-C14:0)
   ATP + 1,2-Diacyl-sn-glycerol (ditetradecanoyl, n-C14:0) => 1,2-ditetradecanoyl-sn-glycerol 3-phosphate + H+ + ADP  (cytosol)
   Genes: SBO_4075

18. Phosphatidylglycerol synthase (n-C14:0)
   CDP-1,2-ditetradecanoylglycerol + Glycerol 3-phosphate => H+ + CMP + Phosphatidylglycerophosphate (ditetradecanoyl, n-C14:0)  (cytosol)
   Genes: SBO_1094

19. phosphatidylglycerol phosphate phosphatase (n-C14:0)
   H2O + Phosphatidylglycerophosphate (ditetradecanoyl, n-C14:0) => Phosphate + Phosphatidylglycerol (ditetradecanoyl, n-C14:0)  (cytosol)
   Genes: SBO_1786 or SBO_0312

20. Lysophospholipase L2 (acyltransferase, 2-acyl-glycerophosphoethanolamine, n-C14:0)
   2-Acyl-sn-glycero-3-phosphoethanolamine (n-C14:0) + Phosphatidylglycerol (ditetradecanoyl, n-C14:0) => acyl phosphatidylglycerol (n-C14:0) + sn-Glycero-3-phosphoethanolamine  (cytosol)
   Genes: SBO_3837

21. Lysophospholipase L2 (acyltransferase, 2-acyl-glycerophosphoglycerol, n-C14:0)
   2-Acyl-sn-glycero-3-phosphoglycerol (n-C14:0) + Phosphatidylglycerol (ditetradecanoyl, n-C14:0) => acyl phosphatidylglycerol (n-C14:0) + Glycerophosphoglycerol  (cytosol)
   Genes: SBO_3837

22. Glycerophosphodiester phosphodiesterase (Glycerophosphoglycerol), EC 3.1.4.46
   H2O + Glycerophosphoglycerol => H+ + Glycerol 3-phosphate + Glycerol  (cytosol)
   Genes: SBO_3445

23. acyl-phosphate:glycerol-3-phosphate acyltransferase (C14:1)
   Tetradecanoyl-phosphate (n-C14:1) + Glycerol 3-phosphate => H+ + 1-tetradec-7-enoyl-sn-glycerol 3-phosphate + Phosphate  (cytosol)
   Genes: SBO_2915

24. 1-tetradec-7-enoyl-sn-glycerol 3-phosphate O-acyltransferase (n-C14:1), EC 2.3.1.51
   1-tetradec-7-enoyl-sn-glycerol 3-phosphate + cis-tetradec-7-enoyl-[acyl-carrier protein] (n-C14:1) => acyl carrier protein + 1,2-ditetradec-7-enoyl-sn-glycerol 3-phosphate  (cytosol)
   Genes: SBO_2880

25. CDP-diacylglycerol synthetase (n-C14:1), EC 2.7.7.41
   H+ + CTP + 1,2-ditetradec-7-enoyl-sn-glycerol 3-phosphate => CDP-1,2-ditetradec-7-enoylglycerol + Diphosphate  (cytosol)
   Genes: SBO_0163

26. CDP-Diacylglycerol pyrophostatase (n-C14:1), EC 3.6.1.26
   H2O + CDP-1,2-ditetradec-7-enoylglycerol => 2 H+ + CMP + 1,2-ditetradec-7-enoyl-sn-glycerol 3-phosphate  (cytosol)
   Genes: SBO_3935

27. Phosphatidate phosphatase (n-C14:1)
   H2O + 1,2-ditetradec-7-enoyl-sn-glycerol 3-phosphate => Phosphate + 1,2-Diacyl-sn-glycerol (ditetradec-7-enoyl, n-C14:1)  (cytosol)
   Genes: SBO_1786

28. diacylglycerol kinase (n-C14:1)
   ATP + 1,2-Diacyl-sn-glycerol (ditetradec-7-enoyl, n-C14:1) => H+ + 1,2-ditetradec-7-enoyl-sn-glycerol 3-phosphate + ADP  (cytosol)
   Genes: SBO_4075

29. Phosphatidylglycerol synthase (n-C14:1)
   CDP-1,2-ditetradec-7-enoylglycerol + Glycerol 3-phosphate => H+ + Phosphatidylglycerophosphate (ditetradec-7-enoyl, n-C14:1) + CMP  (cytosol)
   Genes: SBO_1094

30. phosphatidylglycerol phosphate phosphatase (n-C14:1)
   H2O + Phosphatidylglycerophosphate (ditetradec-7-enoyl, n-C14:1) => Phosphate + Phosphatidylglycerol (ditetradec-7-enoyl, n-C14:1)  (cytosol)
   Genes: SBO_1786 or SBO_0312

31. Lysophospholipase L2 (acyltransferase, 2-acyl-glycerophosphoethanolamine, n-C14:1)
   2-Acyl-sn-glycero-3-phosphoethanolamine (n-C14:1) + Phosphatidylglycerol (ditetradec-7-enoyl, n-C14:1) => acyl phosphatidylglycerol (n-C14:1) + sn-Glycero-3-phosphoethanolamine  (cytosol)
   Genes: SBO_3837

32. Lysophospholipase L2 (acyltransferase, 2-acyl-glycerophosphoglycerol, n-C14:1)
   Phosphatidylglycerol (ditetradec-7-enoyl, n-C14:1) + 2-Acyl-sn-glycero-3-phosphoglycerol (n-C14:1) => acyl phosphatidylglycerol (n-C14:1) + Glycerophosphoglycerol  (cytosol)
   Genes: SBO_3837

33. Phosphatidylserine syntase (n-C14:1)
   L-Serine + CDP-1,2-ditetradec-7-enoylglycerol => H+ + CMP + phosphatidylserine (ditetradec-7-enoyl, n-C14:1)  (cytosol)
   Genes: SBO_2617

34. Phosphatidylserine decarboxylase (n-C14:1)
   H+ + phosphatidylserine (ditetradec-7-enoyl, n-C14:1) => CO2 + phosphatidylethanolamine (ditetradec-7-enoyl, n-C14:1)  (cytosol)
   Genes: SBO_4297

35. acyl-phosphate:glycerol-3-phosphate acyltransferase (C16:0)
   Glycerol 3-phosphate + Hexadecanoyl-phosphate (n-C16:0) => H+ + Phosphate + 1-hexadecanoyl-sn-glycerol 3-phosphate  (cytosol)
   Genes: SBO_2915

36. 1-hexadecanoyl-sn-glycerol 3-phosphate O-acyltransferase (n-C16:0), EC 2.3.1.51
   Palmitoyl-ACP (n-C16:0ACP) + 1-hexadecanoyl-sn-glycerol 3-phosphate => 1,2-dihexadecanoyl-sn-glycerol 3-phosphate + acyl carrier protein  (cytosol)
   Genes: SBO_2880

37. CDP-diacylglycerol synthetase (n-C16:0), EC 2.7.7.41
   H+ + 1,2-dihexadecanoyl-sn-glycerol 3-phosphate + CTP => CDP-1,2-dihexadecanoylglycerol + Diphosphate  (cytosol)
   Genes: SBO_0163

38. CDP-Diacylglycerol pyrophostatase (n-C16:0), EC 3.6.1.26
   H2O + CDP-1,2-dihexadecanoylglycerol => 2 H+ + CMP + 1,2-dihexadecanoyl-sn-glycerol 3-phosphate  (cytosol)
   Genes: SBO_3935

39. Phosphatidate phosphatase (n-C16:0), EC 3.1.3.4
   H2O + 1,2-dihexadecanoyl-sn-glycerol 3-phosphate => Phosphate + 1,2-Diacyl-sn-glycerol (dihexadecanoyl, n-C16:0)  (cytosol)
   Genes: SBO_1786

40. diacylglycerol kinase (n-C16:0), EC 2.7.1.107
   ATP + 1,2-Diacyl-sn-glycerol (dihexadecanoyl, n-C16:0) => H+ + 1,2-dihexadecanoyl-sn-glycerol 3-phosphate + ADP  (cytosol)
   Genes: SBO_4075

41. Phosphatidylglycerol synthase (n-C16:0), EC 2.7.8.5
   CDP-1,2-dihexadecanoylglycerol + Glycerol 3-phosphate => H+ + CMP + Phosphatidylglycerophosphate (dihexadecanoyl, n-C16:0)  (cytosol)
   Genes: SBO_1094

42. phosphatidylglycerol phosphate phosphatase (n-C16:0), EC 3.1.3.27
   Phosphatidylglycerophosphate (dihexadecanoyl, n-C16:0) + H2O => Phosphate + Phosphatidylglycerol (dihexadecanoyl, n-C16:0)  (cytosol)
   Genes: SBO_0312 or SBO_1786

43. Lysophospholipase L2 (acyltransferase, 2-acyl-glycerophosphoethanolamine, n-C16:0)
   2-Acyl-sn-glycero-3-phosphoethanolamine (n-C16:0) + Phosphatidylglycerol (dihexadecanoyl, n-C16:0) => acyl phosphatidylglycerol (n-C16:0) + sn-Glycero-3-phosphoethanolamine  (cytosol)
   Genes: SBO_3837

44. Lysophospholipase L2 (acyltransferase, 2-acyl-glycerophosphoglycerol, n-C16:0)
   2-Acyl-sn-glycero-3-phosphoglycerol (n-C16:0) + Phosphatidylglycerol (dihexadecanoyl, n-C16:0) => acyl phosphatidylglycerol (n-C16:0) + Glycerophosphoglycerol  (cytosol)
   Genes: SBO_3837

45. Phosphatidylserine syntase (n-C16:0), EC 2.7.8.8
   L-Serine + CDP-1,2-dihexadecanoylglycerol => phosphatidylserine (dihexadecanoyl, n-C16:0) + H+ + CMP  (cytosol)
   Genes: SBO_2617

46. Phosphatidylserine decarboxylase (n-C16:0), EC 4.1.1.65
   phosphatidylserine (dihexadecanoyl, n-C16:0) + H+ => CO2 + phosphatidylethanolamine (dihexadecanoyl, n-C16:0)  (cytosol)
   Genes: SBO_4297

47. acyl-phosphate:glycerol-3-phosphate acyltransferase (C16:1)
   Hexadecanoyl-phosphate (n-C16:1) + Glycerol 3-phosphate => Phosphate + H+ + 1-hexadec-9-enoyl-sn-glycerol 3-phosphate  (cytosol)
   Genes: SBO_2915

48. 1-hexadec-7-enoyl-sn-glycerol 3-phosphate O-acyltransferase (n-C16:1), EC 2.3.1.51
   1-hexadec-9-enoyl-sn-glycerol 3-phosphate + cis-hexadec-9-enoyl-[acyl-carrier protein] (n-C16:1) => 1,2-dihexadec-9-enoyl-sn-glycerol 3-phosphate + acyl carrier protein  (cytosol)
   Genes: SBO_2880

49. CDP-diacylglycerol synthetase (n-C16:1), EC 2.7.7.41
   1,2-dihexadec-9-enoyl-sn-glycerol 3-phosphate + H+ + CTP => CDP-1,2-dihexadec-9-enoylglycerol + Diphosphate  (cytosol)
   Genes: SBO_0163

50. CDP-Diacylglycerol pyrophostatase (n-C16:1), EC 3.6.1.26
   H2O + CDP-1,2-dihexadec-9-enoylglycerol => 1,2-dihexadec-9-enoyl-sn-glycerol 3-phosphate + 2 H+ + CMP  (cytosol)
   Genes: SBO_3935

51. Phosphatidate phosphatase (n-C16:1)
   H2O + 1,2-dihexadec-9-enoyl-sn-glycerol 3-phosphate => Phosphate + 1,2-Diacyl-sn-glycerol (dihexadec-9-enoyl, n-C16:1)  (cytosol)
   Genes: SBO_1786

52. diacylglycerol kinase (n-C16:1)
   ATP + 1,2-Diacyl-sn-glycerol (dihexadec-9-enoyl, n-C16:1) => 1,2-dihexadec-9-enoyl-sn-glycerol 3-phosphate + H+ + ADP  (cytosol)
   Genes: SBO_4075

53. Phosphatidylglycerol synthase (n-C16:1), EC 2.7.8.5
   CDP-1,2-dihexadec-9-enoylglycerol + Glycerol 3-phosphate => H+ + Phosphatidylglycerophosphate (dihexadec-9-enoyl, n-C16:1) + CMP  (cytosol)
   Genes: SBO_1094

54. phosphatidylglycerol phosphate phosphatase (n-C16:1), EC 3.1.3.27
   H2O + Phosphatidylglycerophosphate (dihexadec-9-enoyl, n-C16:1) => Phosphatidylglycerol (dihexadec-9-enoyl, n-C16:1) + Phosphate  (cytosol)
   Genes: SBO_1786 or SBO_0312

55. cyclopropane fatty acid synthase (Phosphatidylglycerol, n-C16:0), EC 2.1.1.79
   Phosphatidylglycerol (dihexadec-9-enoyl, n-C16:1) + 2 S-Adenosyl-L-methionine => 2 S-Adenosyl-L-homocysteine + 2 H+ + cyclopropane phosphatidylglycerol (dihexadec-9,10-cyclo-anoyl, n-C16:0 cyclo)  (cytosol)
   Genes: SBO_1470

56. Lysophospholipase L2 (acyltransferase, 2-acyl-glycerophosphoethanolamine, n-C16:1)
   Phosphatidylglycerol (dihexadec-9-enoyl, n-C16:1) + 2-Acyl-sn-glycero-3-phosphoethanolamine (n-C16:1) => acyl phosphatidylglycerol (n-C16:1) + sn-Glycero-3-phosphoethanolamine  (cytosol)
   Genes: SBO_3837

57. Lysophospholipase L2 (acyltransferase, 2-acyl-glycerophosphoglycerol, n-C16:1)
   Phosphatidylglycerol (dihexadec-9-enoyl, n-C16:1) + 2-Acyl-sn-glycero-3-phosphoglycerol (n-C16:1) => acyl phosphatidylglycerol (n-C16:1) + Glycerophosphoglycerol  (cytosol)
   Genes: SBO_3837

58. Phosphatidylserine syntase (n-C16:1), EC 2.7.8.8
   L-Serine + CDP-1,2-dihexadec-9-enoylglycerol => phosphatidylserine (dihexadec-9-enoyl, n-C16:1) + H+ + CMP  (cytosol)
   Genes: SBO_2617

59. Phosphatidylserine decarboxylase (n-C16:1), EC 4.1.1.65
   phosphatidylserine (dihexadec-9-enoyl, n-C16:1) + H+ => CO2 + phosphatidylethanolamine (dihexadec-9enoyl, n-C16:1)  (cytosol)
   Genes: SBO_4297

60. cyclopropane fatty acid synthase (Phosphatidylethanolamine, n-C16:0), EC 2.1.1.79
   phosphatidylethanolamine (dihexadec-9enoyl, n-C16:1) + 2 S-Adenosyl-L-methionine => 2 S-Adenosyl-L-homocysteine + 2 H+ + cyclopropane phosphatidylethanolamine (dihexadec-9,10-cyclo-anoyl, n-C16:0 cyclo)  (cytosol)
   Genes: SBO_1470

61. acyl-phosphate:glycerol-3-phosphate acyltransferase (C18:0)
   Glycerol 3-phosphate + Octadecanoyl-phosphate (n-C18:0) => Phosphate + 1-octadecanoyl-sn-glycerol 3-phosphate + H+  (cytosol)
   Genes: SBO_2915

62. 1-octadecanoyl-sn-glycerol 3-phosphate O-acyltransferase (n-C18:0), EC 2.3.1.51
   1-octadecanoyl-sn-glycerol 3-phosphate + Octadecanoyl-ACP (n-C18:0ACP) => acyl carrier protein + 1,2-dioctadecanoyl-sn-glycerol 3-phosphate  (cytosol)
   Genes: SBO_2880

63. CDP-diacylglycerol synthetase (n-C18:0), EC 2.7.7.41
   H+ + 1,2-dioctadecanoyl-sn-glycerol 3-phosphate + CTP => CDP-1,2-dioctadecanoylglycerol + Diphosphate  (cytosol)
   Genes: SBO_0163

64. CDP-Diacylglycerol pyrophostatase (n-C18:0), EC 3.6.1.26
   H2O + CDP-1,2-dioctadecanoylglycerol => 2 H+ + CMP + 1,2-dioctadecanoyl-sn-glycerol 3-phosphate  (cytosol)
   Genes: SBO_3935

65. Phosphatidate phosphatase (n-C18:0)
   H2O + 1,2-dioctadecanoyl-sn-glycerol 3-phosphate => Phosphate + 1,2-Diacyl-sn-glycerol (dioctadecanoyl, n-C18:0)  (cytosol)
   Genes: SBO_1786

66. diacylglycerol kinase (n-C18:0)
   ATP + 1,2-Diacyl-sn-glycerol (dioctadecanoyl, n-C18:0) => H+ + 1,2-dioctadecanoyl-sn-glycerol 3-phosphate + ADP  (cytosol)
   Genes: SBO_4075

67. Phosphatidylglycerol synthase (n-C18:0), EC 2.7.8.5
   CDP-1,2-dioctadecanoylglycerol + Glycerol 3-phosphate => H+ + CMP + Phosphatidylglycerophosphate (dioctadecanoyl, n-C18:0)  (cytosol)
   Genes: SBO_1094

68. phosphatidylglycerol phosphate phosphatase (n-C18:0), EC 3.1.3.27
   H2O + Phosphatidylglycerophosphate (dioctadecanoyl, n-C18:0) => Phosphate + Phosphatidylglycerol (dioctadecanoyl, n-C18:0)  (cytosol)
   Genes: SBO_0312 or SBO_1786

69. Lysophospholipase L2 (acyltransferase, 2-acyl-glycerophosphoethanolamine, n-C18:0)
   Phosphatidylglycerol (dioctadecanoyl, n-C18:0) + 2-Acyl-sn-glycero-3-phosphoethanolamine (n-C18:0) => acyl phosphatidylglycerol (n-C18:0) + sn-Glycero-3-phosphoethanolamine  (cytosol)
   Genes: SBO_3837

70. Lysophospholipase L2 (acyltransferase, 2-acyl-glycerophosphoglycerol, n-C18:0)
   2-Acyl-sn-glycero-3-phosphoglycerol (n-C18:0) + Phosphatidylglycerol (dioctadecanoyl, n-C18:0) => Glycerophosphoglycerol + acyl phosphatidylglycerol (n-C18:0)  (cytosol)
   Genes: SBO_3837

71. Phosphatidylserine syntase (n-C18:0), EC 2.7.8.8
   L-Serine + CDP-1,2-dioctadecanoylglycerol => phosphatidylserine (dioctadecanoyl, n-C18:0) + H+ + CMP  (cytosol)
   Genes: SBO_2617

72. Phosphatidylserine decarboxylase (n-C18:0), EC 4.1.1.65
   H+ + phosphatidylserine (dioctadecanoyl, n-C18:0) => CO2 + phosphatidylethanolamine (dioctadecanoyl, n-C18:0)  (cytosol)
   Genes: SBO_4297

73. acyl-phosphate:glycerol-3-phosphate acyltransferase (C18:1)
   Octadecanoyl-phosphate (n-C18:1) + Glycerol 3-phosphate => Phosphate + H+ + 1-octadec-11-enoyl-sn-glycerol 3-phosphate  (cytosol)
   Genes: SBO_2915

74. 1-octadec-7-enoyl-sn-glycerol 3-phosphate O-acyltransferase (n-C18:1), EC 2.3.1.51
   cis-octadec-11-enoyl-[acyl-carrier protein] (n-C18:1) + 1-octadec-11-enoyl-sn-glycerol 3-phosphate => 1,2-dioctadec-11-enoyl-sn-glycerol 3-phosphate + acyl carrier protein  (cytosol)
   Genes: SBO_2880

75. CDP-diacylglycerol synthetase (n-C18:1), EC 2.7.7.41
   1,2-dioctadec-11-enoyl-sn-glycerol 3-phosphate + H+ + CTP => CDP-1,2-dioctadec-11-enoylglycerol + Diphosphate  (cytosol)
   Genes: SBO_0163

76. CDP-Diacylglycerol pyrophostatase (n-C18:1), EC 3.6.1.26
   H2O + CDP-1,2-dioctadec-11-enoylglycerol => 1,2-dioctadec-11-enoyl-sn-glycerol 3-phosphate + 2 H+ + CMP  (cytosol)
   Genes: SBO_3935

77. Phosphatidate phosphatase (n-C18:1)
   1,2-dioctadec-11-enoyl-sn-glycerol 3-phosphate + H2O => Phosphate + 1,2-Diacyl-sn-glycerol (dioctadec-11-enoyl, n-C18:1)  (cytosol)
   Genes: SBO_1786

78. diacylglycerol kinase (n-C18:1)
   ATP + 1,2-Diacyl-sn-glycerol (dioctadec-11-enoyl, n-C18:1) => 1,2-dioctadec-11-enoyl-sn-glycerol 3-phosphate + H+ + ADP  (cytosol)
   Genes: SBO_4075

79. Phosphatidylglycerol synthase (n-C18:1), EC 2.7.8.5
   CDP-1,2-dioctadec-11-enoylglycerol + Glycerol 3-phosphate => H+ + Phosphatidylglycerophosphate (dioctadec-11-enoyl, n-C18:1) + CMP  (cytosol)
   Genes: SBO_1094

80. phosphatidylglycerol phosphate phosphatase (n-C18:1), EC 3.1.3.27
   H2O + Phosphatidylglycerophosphate (dioctadec-11-enoyl, n-C18:1) => Phosphate + Phosphatidylglycerol (dioctadec-11-enoyl, n-C18:1)  (cytosol)
   Genes: SBO_1786 or SBO_0312

81. cyclopropane fatty acid synthase (Phosphatidylglycerol, n-C18:0), EC 2.1.1.79
   Phosphatidylglycerol (dioctadec-11-enoyl, n-C18:1) + 2 S-Adenosyl-L-methionine => 2 S-Adenosyl-L-homocysteine + cyclopropane phosphatidylglycerol (dioctadec-11,12-cyclo-anoyl, n-C18:0 cyclo) + 2 H+  (cytosol)
   Genes: SBO_1470

82. Lysophospholipase L2 (acyltransferase, 2-acyl-glycerophosphoethanolamine, n-C18:1)
   Phosphatidylglycerol (dioctadec-11-enoyl, n-C18:1) + 2-Acyl-sn-glycero-3-phosphoethanolamine (n-C18:1) => acyl phosphatidylglycerol (n-C18:1) + sn-Glycero-3-phosphoethanolamine  (cytosol)
   Genes: SBO_3837

83. Lysophospholipase L2 (acyltransferase, 2-acyl-glycerophosphoglycerol, n-C18:1)
   2-Acyl-sn-glycero-3-phosphoglycerol (n-C18:1) + Phosphatidylglycerol (dioctadec-11-enoyl, n-C18:1) => Glycerophosphoglycerol + acyl phosphatidylglycerol (n-C18:1)  (cytosol)
   Genes: SBO_3837

84. Phosphatidylserine syntase (n-C18:1), EC 2.7.8.8
   L-Serine + CDP-1,2-dioctadec-11-enoylglycerol => H+ + phosphatidylserine (dioctadec-11-enoyl, n-C18:1) + CMP  (cytosol)
   Genes: SBO_2617

85. Phosphatidylserine decarboxylase (n-C18:1), EC 4.1.1.65
   H+ + phosphatidylserine (dioctadec-11-enoyl, n-C18:1) => CO2 + phosphatidylethanolamine (dioctadec-11-enoyl, n-C18:1)  (cytosol)
   Genes: SBO_4297

86. cyclopropane fatty acid synthase (Phosphatidylethanolamine, n-C18:0), EC 2.1.1.79
   phosphatidylethanolamine (dioctadec-11-enoyl, n-C18:1) + 2 S-Adenosyl-L-methionine => 2 S-Adenosyl-L-homocysteine + 2 H+ + cyclopropane phosphatidylethanolamine (dioctadec-11,12-cyclo-anoyl, n-C18:0 cyclo)  (cytosol)
   Genes: SBO_1470

87. glycerol-3-phosphate acyltransferase (C12:0), EC 2.3.1.15
   Dodecanoyl-ACP (n-C12:0ACP) + Glycerol 3-phosphate => 1-dodecanoyl-sn-glycerol 3-phosphate + acyl carrier protein  (cytosol)
   Genes: SBO_1969 and SBO_4076

88. glycerol-3-phosphate acyltransferase (C14:0), EC 2.3.1.15
   Myristoyl-ACP (n-C14:0ACP) + Glycerol 3-phosphate => 1-tetradecanoyl-sn-glycerol 3-phosphate + acyl carrier protein  (cytosol)
   Genes: SBO_1969 and SBO_4076

89. glycerol-3-phosphate acyltransferase (C14:1), EC 2.3.1.15
   cis-tetradec-7-enoyl-[acyl-carrier protein] (n-C14:1) + Glycerol 3-phosphate => 1-tetradec-7-enoyl-sn-glycerol 3-phosphate + acyl carrier protein  (cytosol)
   Genes: SBO_1969 and SBO_4076

90. glycerol-3-phosphate acyltransferase (C16:0), EC 2.3.1.15
   Palmitoyl-ACP (n-C16:0ACP) + Glycerol 3-phosphate => acyl carrier protein + 1-hexadecanoyl-sn-glycerol 3-phosphate  (cytosol)
   Genes: SBO_1969 and SBO_4076

91. glycerol-3-phosphate acyltransferase (C16:1), EC 2.3.1.15
   cis-hexadec-9-enoyl-[acyl-carrier protein] (n-C16:1) + Glycerol 3-phosphate => 1-hexadec-9-enoyl-sn-glycerol 3-phosphate + acyl carrier protein  (cytosol)
   Genes: SBO_1969 and SBO_4076

92. glycerol-3-phosphate acyltransferase (C18:0), EC 2.3.1.15
   Octadecanoyl-ACP (n-C18:0ACP) + Glycerol 3-phosphate => 1-octadecanoyl-sn-glycerol 3-phosphate + acyl carrier protein  (cytosol)
   Genes: SBO_1969 and SBO_4076

93. glycerol-3-phosphate acyltransferase (C18:1), EC 2.3.1.15
   cis-octadec-11-enoyl-[acyl-carrier protein] (n-C18:1) + Glycerol 3-phosphate => 1-octadec-11-enoyl-sn-glycerol 3-phosphate + acyl carrier protein  (cytosol)
   Genes: SBO_1969 and SBO_4076

94. Phosphatidylserine syntase (n-C14:0)
   CDP-1,2-ditetradecanoylglycerol + L-Serine => H+ + phosphatidylserine (ditetradecanoyl, n-C14:0) + CMP  (cytosol)
   Genes: SBO_2617

95. Phosphatidylserine decarboxylase (n-C14:0)
   H+ + phosphatidylserine (ditetradecanoyl, n-C14:0) => CO2 + phosphatidylethanolamine (ditetradecanoyl, n-C14:0)  (cytosol)
   Genes: SBO_4297

96. Lysophospholipase L2 (acyltransferase, 2-acyl-glycerophosphoglycerol, n-C12:0)
   Phosphatidylglycerol (didodecanoyl, n-C12:0) + 2-Acyl-sn-glycero-3-phosphoglycerol (n-C12:0) => Glycerophosphoglycerol + acyl phosphatidylglycerol (n-C12:0)  (cytosol)
   Genes: SBO_3837

97. Phosphatidylserine syntase (n-C12:0), EC 2.7.8.8
   L-Serine + CDP-1,2-didodecanoylglycerol => H+ + CMP + phosphatidylserine (didodecanoyl, n-C12:0)  (cytosol)
   Genes: SBO_2617

98. Phosphatidylserine decarboxylase (n-C12:0), EC 4.1.1.65
   H+ + phosphatidylserine (didodecanoyl, n-C12:0) => CO2 + phosphatidylethanolamine (didodecanoyl, n-C12:0)  (cytosol)
   Genes: SBO_4297

99. acylphosphatase (C12:0)
   H2O + Dodecanoly-phosphate (n-C12:0) => Phosphate + 2 H+ + Dodecanoate (n-C12:0)  (cytosol)
   Genes: SBO_2263

100. 2-acyl-glycerophospho-ethanolamine acyltransferase (n-C12:0)
   ATP + Dodecanoate (n-C12:0) + 2-Acyl-sn-glycero-3-phosphoethanolamine (n-C12:0) => phosphatidylethanolamine (didodecanoyl, n-C12:0) + Diphosphate + AMP  (cytosol)
   Genes: SBO_2728

101. 2-acyl-glycerophospho-glycerol acyltransferase (n-C12:0)
   2-Acyl-sn-glycero-3-phosphoglycerol (n-C12:0) + Dodecanoate (n-C12:0) + ATP => Phosphatidylglycerol (didodecanoyl, n-C12:0) + Diphosphate + AMP  (cytosol)
   Genes: SBO_2728

102. acyl-(acyl carrier protein):phosphate acyltransferase (C14:0)
   Phosphate + H+ + Myristoyl-ACP (n-C14:0ACP) => Tetradecanoyl-phosphate (n-C14:0) + acyl carrier protein  (cytosol)
   Genes: SBO_1969 and SBO_1973

103. acylphosphatase (C14:0)
   H2O + Tetradecanoyl-phosphate (n-C14:0) => Phosphate + 2 H+ + tetradecanoate (n-C14:0)  (cytosol)
   Genes: SBO_2263

104. 2-acyl-glycerophospho-ethanolamine acyltransferase (n-C14:0)
   2-Acyl-sn-glycero-3-phosphoethanolamine (n-C14:0) + ATP + tetradecanoate (n-C14:0) => AMP + Diphosphate + phosphatidylethanolamine (ditetradecanoyl, n-C14:0)  (cytosol)
   Genes: SBO_2728

105. 2-acyl-glycerophospho-glycerol acyltransferase (n-C14:0)
   ATP + tetradecanoate (n-C14:0) + 2-Acyl-sn-glycero-3-phosphoglycerol (n-C14:0) => Diphosphate + AMP + Phosphatidylglycerol (ditetradecanoyl, n-C14:0)  (cytosol)
   Genes: SBO_2728

106. acyl-(acyl carrier protein):phosphate acyltransferase (C14:1)
   Phosphate + H+ + cis-tetradec-7-enoyl-[acyl-carrier protein] (n-C14:1) => acyl carrier protein + Tetradecanoyl-phosphate (n-C14:1)  (cytosol)
   Genes: SBO_1969 and SBO_1973

107. acylphosphatase (C14:1)
   H2O + Tetradecanoyl-phosphate (n-C14:1) => Phosphate + 2 H+ + tetradecenoate (n-C14:1)  (cytosol)
   Genes: SBO_2263

108. 2-acyl-glycerophospho-ethanolamine acyltransferase (n-C14:1)
   ATP + tetradecenoate (n-C14:1) + 2-Acyl-sn-glycero-3-phosphoethanolamine (n-C14:1) => phosphatidylethanolamine (ditetradec-7-enoyl, n-C14:1) + Diphosphate + AMP  (cytosol)
   Genes: SBO_2728

109. 2-acyl-glycerophospho-glycerol acyltransferase (n-C14:1)
   ATP + tetradecenoate (n-C14:1) + 2-Acyl-sn-glycero-3-phosphoglycerol (n-C14:1) => Phosphatidylglycerol (ditetradec-7-enoyl, n-C14:1) + Diphosphate + AMP  (cytosol)
   Genes: SBO_2728

110. acyl-(acyl carrier protein):phosphate acyltransferase (C16:0)
   Phosphate + H+ + Palmitoyl-ACP (n-C16:0ACP) => acyl carrier protein + Hexadecanoyl-phosphate (n-C16:0)  (cytosol)
   Genes: SBO_1969 and SBO_1973

111. acylphosphatase (C16:0)
   H2O + Hexadecanoyl-phosphate (n-C16:0) => Phosphate + 2 H+ + Hexadecanoate (n-C16:0)  (cytosol)
   Genes: SBO_2263

112. 2-acyl-glycerophospho-ethanolamine acyltransferase (n-C16:0), EC 2.3.1.40
   ATP + 2-Acyl-sn-glycero-3-phosphoethanolamine (n-C16:0) + Hexadecanoate (n-C16:0) => phosphatidylethanolamine (dihexadecanoyl, n-C16:0) + Diphosphate + AMP  (cytosol)
   Genes: SBO_2728

113. 2-acyl-glycerophospho-glycerol acyltransferase (n-C16:0)
   ATP + 2-Acyl-sn-glycero-3-phosphoglycerol (n-C16:0) + Hexadecanoate (n-C16:0) => Diphosphate + AMP + Phosphatidylglycerol (dihexadecanoyl, n-C16:0)  (cytosol)
   Genes: SBO_2728

114. acyl-(acyl carrier protein):phosphate acyltransferase (C16:1)
   Phosphate + H+ + cis-hexadec-9-enoyl-[acyl-carrier protein] (n-C16:1) => Hexadecanoyl-phosphate (n-C16:1) + acyl carrier protein  (cytosol)
   Genes: SBO_1969 and SBO_1973

115. acylphosphatase (C16:1)
   H2O + Hexadecanoyl-phosphate (n-C16:1) => Hexadecenoate (n-C16:1) + Phosphate + 2 H+  (cytosol)
   Genes: SBO_2263

116. 2-acyl-glycerophospho-ethanolamine acyltransferase (n-C16:1)
   Hexadecenoate (n-C16:1) + ATP + 2-Acyl-sn-glycero-3-phosphoethanolamine (n-C16:1) => phosphatidylethanolamine (dihexadec-9enoyl, n-C16:1) + Diphosphate + AMP  (cytosol)
   Genes: SBO_2728

117. 2-acyl-glycerophospho-glycerol acyltransferase (n-C16:1)
   Hexadecenoate (n-C16:1) + ATP + 2-Acyl-sn-glycero-3-phosphoglycerol (n-C16:1) => Phosphatidylglycerol (dihexadec-9-enoyl, n-C16:1) + Diphosphate + AMP  (cytosol)
   Genes: SBO_2728

118. acyl-(acyl carrier protein):phosphate acyltransferase (C18:0)
   Phosphate + H+ + Octadecanoyl-ACP (n-C18:0ACP) => acyl carrier protein + Octadecanoyl-phosphate (n-C18:0)  (cytosol)
   Genes: SBO_1969 and SBO_1973

119. acylphosphatase (C18:0)
   H2O + Octadecanoyl-phosphate (n-C18:0) => Phosphate + 2 H+ + octadecanoate (n-C18:0)  (cytosol)
   Genes: SBO_2263

120. 2-acyl-glycerophospho-ethanolamine acyltransferase (n-C18:0), EC 2.3.1.40
   ATP + 2-Acyl-sn-glycero-3-phosphoethanolamine (n-C18:0) + octadecanoate (n-C18:0) => phosphatidylethanolamine (dioctadecanoyl, n-C18:0) + Diphosphate + AMP  (cytosol)
   Genes: SBO_2728

121. 2-acyl-glycerophospho-glycerol acyltransferase (n-C18:0)
   2-Acyl-sn-glycero-3-phosphoglycerol (n-C18:0) + ATP + octadecanoate (n-C18:0) => Phosphatidylglycerol (dioctadecanoyl, n-C18:0) + Diphosphate + AMP  (cytosol)
   Genes: SBO_2728

122. acyl-(acyl carrier protein):phosphate acyltransferase (C18:1)
   cis-octadec-11-enoyl-[acyl-carrier protein] (n-C18:1) + Phosphate + H+ => Octadecanoyl-phosphate (n-C18:1) + acyl carrier protein  (cytosol)
   Genes: SBO_1969 and SBO_1973

123. acylphosphatase (C18:1)
   H2O + Octadecanoyl-phosphate (n-C18:1) => Phosphate + 2 H+ + octadecenoate (n-C18:1)  (cytosol)
   Genes: SBO_2263

Subsystem: Glycerophospholipid Metabolism